Arginine and proline metabolism in Neisseria lactamica
Subsystem of 486.36 (emmamglass/Bacterial_Pathogens_GENRE_Database), a genome-scale metabolic model of Neisseria lactamica. It holds 24 reactions and 22 genes.
The model file names no subsystems; reactions are grouped by the subsystem or pathway that their identifiers have in BiGG, VMH, KEGG or MetaCyc, so a group may be only a fragment of its pathway.
The model names genes by KEGG entries, such as ean:Eab7_1525. These are probably homologs, not this organism's own genes.

reaction | equation | compartment | EC | gene rule | PMID
rxn00855_c: Acetyl-Coa:Putrescine N-Acetyltransferase | Putrescine + Acetyl-CoA -> N-Acetylputrescine + CoA + H+ | cytosol | 2.3.1.57 | ean:Eab7_1525 | -
rxn31997_c: N-Acetylputrescine:oxygen | H2O + O2 + N-Acetylputrescine -> N4-Acetylaminobutanal + NH3 + H2O2 | cytosol | 1.4.3.4 | bgz:XH91_30775 | -
rxn05124_c: rxn05124 | gamma-L-Glutamylputrescine + H2O + O2 -> gamma-glutamyl-gamma-butyraldehyde + NH3 + H2O2 | cytosol | 1.4.3.-, 1.4.3.M3 | nla:NLA_16190 | -
rxn02090_c: Creatinine iminohydrolase | Creatinine + H2O + H+ <-> N-Methylhydantoin + NH3 | cytosol | 3.5.4.1, 3.5.4.21 | nma:NMA1129 | -
rxn00002_c: Urea-1-carboxylate amidohydrolase | Allophanate + H2O + 3 H+ -> 2 CO2 + 2 NH3 | cytosol | 3.5.1.54 | ndp:E2C04_14660 | -
rxn30089_c: 2-N-acetyl-L-ornithine:2-oxoglutarate 5-aminotransferase | 2-Oxoglutarate + N-Acetylornithine <-> L-Glutamate + 2-Acetamido-5-oxopentanoate | cytosol | 2.6.1.11 | nms:NMBM01240355_1305 | -
rxn38121_c: 2-N-acetyl-L-ornithine:L-glutamate N-acetyltransferase | N-Acetylornithine + L-Glutamate <-> N-Acetyl-L-glutamate + Ornithine | cytosol | 2.3.1.35 | nla:NLA_19460 | -
rxn00471_c: L-Ornithine Ammonia-Lyase (Cyclizing; L-Proline-Forming) | Ornithine -> L-Proline + NH3 | cytosol | 4.3.1.12 | lib:E4T55_13080 | -
rxn05776_c: rxn05776 | L-Proline -> H2O | cytosol | 3.4.11.5 | vit:ADP71_27400 or ngo:NGO0949 | -
rxn05947_c: L-proline:(acceptor) oxidoreductase | L-Proline + A <-> 1-Pyrroline-5-carboxylate + AH2 | cytosol | 1.5.99.8 | nla:NLA_4520 | -
rxn38909_c: 1-pyrroline-5-carboxylate reductase | NADP + L-Proline <-> NADPH + 2 H+ + 1-Pyrroline-5-carboxylate | cytosol | 1.5.1.2 | aka:TKWG_11425 or nla:NLA_0250 | -
rxn38910_c: 1-pyrroline-5-carboxylate reductase | NAD + L-Proline <-> NADH + 2 H+ + 1-Pyrroline-5-carboxylate | cytosol | 1.5.1.2 | aka:TKWG_11425 or nla:NLA_0250 | -
rxn28051_c: Carbamoyl-phosphate:L-ornithine carbamoyltransferase | Ornithine + Carbamoylphosphate -> Phosphate + H+ + Citrulline | cytosol | 2.1.3.3 | nla:NLA_7100 | -
rxn30332_c: ACETYLGLUTKIN-RXN | ATP + N-Acetyl-L-glutamate <-> ADP + n-acetylglutamyl-phosphate | cytosol | 2.7.2.8 | nms:NMBM01240355_1045 | -
rxn30339_c: N-Acetyl-G-Glutamyl-Phosphate Reductase, Irreversible, Mitochondrial | n-acetylglutamyl-phosphate + NADPH + H+ <-> 2-Acetamido-5-oxopentanoate + NADP + Phosphate | cytosol | 1.2.1.38 | nla:NLA_17200 | -
rxn33610_c: Amino-Acid N-Acetyltransferase | Acetyl-CoA + L-Glutamate -> CoA + H+ + N-Acetyl-L-glutamate | cytosol | 2.3.1.1 | nla:NLA_19460 or nmw:NMAA_0274 | -
rxn38123_c: ATP-L-glutamate 5-phosphotransferase | ATP + L-Glutamate <-> L-Glutamyl 5-phosphate + ADP | cytosol | 2.7.2.11 | nla:NLA_9540 | -
rxn34567_c: Glutamate-5-Semialdehyde Dehydrogenase, Glyoxysome | NADPH + H+ + L-Glutamyl 5-phosphate -> NADP + Phosphate + L-Glutamate5-semialdehyde | cytosol | 1.2.1.41 | nla:NLA_9530 | -
rxn33820_c: L-Glutamate 5-semialdehyde:NAD+ oxidoreductase | L-Glutamate5-semialdehyde + H2O + NAD <-> NADH + L-Glutamate + 2 H+ | cytosol | 1.2.1.88, 1.5.1.12 | nla:NLA_4520 | -
rxn32253_c: L-erythro-4-Hydroxyglutamate:2-oxoglutarate aminotransferase | 2-Oxoglutarate + (2S,4R)-2-amino-4-hydroxypentanedioate <-> (2R)-2-hydroxy-4-oxopentanedioate + L-Glutamate | cytosol | 2.6.1.1, 2.6.1.23 | nla:NLA_17000 or pmut:DPM13_18890 | -
rxn03424_c: L-erythro-4-Hydroxyglutamate:NAD+ oxidoreductase | 4-Hydroxy-L-glutamate + NADH + 2 H+ <-> L-4-Hydroxyglutamatesemialdehyde + H2O + NAD | cytosol | 1.5.1.12, 1.5.99.8 | nla:NLA_4520 | -
rxn30397_c: HPROa | trans-4-Hydroxy-L-proline + NAD <-> NADH + 2 H+ + 3-Hydroxy-L-1-pyrroline-5-carboxylate | cytosol | 1.5.1.2 | aka:TKWG_11425 or nla:NLA_0250 | -
rxn30398_c: L-hydroxyproline dehydrogenase (NADP) | NADP + trans-4-Hydroxy-L-proline <-> NADPH + 2 H+ + 3-Hydroxy-L-1-pyrroline-5-carboxylate | cytosol | 1.5.1.2 | aka:TKWG_11425 or nla:NLA_0250 | -
rxn38142_c: 4-Guanidinobutanamide amidohydrolase | 4-Guanidinobutanamide + H2O -> 4-Guanidinobutanoate + NH3 | cytosol | 3.5.1.4 | vei:Veis_0353 | -